LPL_RA10 (Devlin-Moyer/macaw), a genome-scale metabolic model of Lactiplantibacillus plantarum WCFS1: subsystems with one or two reactions (part 1 of 4)

heptaprenyl diphosphate biosynthesis
- 4 isopentenyl diphosphate + (2E,6E)-farnesyl diphosphate -> all-trans-heptaprenyl diphosphate + 4 diphosphate in the system. heptaprenyl diphosphate synthase (EC 2.5.1.30), encoded by lp_1066.

roseoflavin biosynthesis
- ATP + riboflavin -> ADP + FMN + H+ in the system. riboflavin kinase (EC 2.7.1.26), encoded by lp_2031.

flavin biosynthesis IV (mammalian)
- ATP + riboflavin -> ADP + FMN + H+ in the system. riboflavin kinase (EC 2.7.1.26), encoded by lp_2031.
- ATP + FMN + H+ -> FAD + diphosphate in the system. FAD synthetase;FMN adenylyltransferase (EC 2.7.7.2), encoded by lp_2031.

5,6-dimethylbenzimidazole biosynthesis I (aerobic)
- ATP + riboflavin -> ADP + FMN + H+ in the system. riboflavin kinase (EC 2.7.1.26), encoded by lp_2031.

trehalose degradation I (low osmolarity)
- alpha,alpha-trehalose 6-phosphate + H2O -> D-glucose-6-phosphate + D-Glucose in the system. trehalose-6-phosphate hydrolase (EC 3.2.1.93), encoded by lp_0189 or lp_0193 or lp_0263 or lp_3220 or lp_3627 or lp_3641.
- ATP + D-Glucose -> ADP + D-glucose-6-phosphate + H+ in the system. alpha-D-glucopyranose 6-kinase;ATP:D-glucose 6-phosphotransferase;glucokinase;hexokinase (EC 2.7.1.1, 2.7.1.2), encoded by lp_1573.

teichuronic acid biosynthesis (B. subtilis 168)
- UDP-N-acetyl-alpha-D-galactosamine + di-trans,octa-cis-undecaprenyl phosphate -> N-acetyl-alpha-D-galactosaminyldiphospho-ditrans,octacis-undecaprenol + UMP in the system. undecaprenyl-phosphate N-acetylgalactosaminyl 1-phosphate transferase;UDP-N-acetylgalactosamine-undecaprenyl-phosphate N-acetylgalactosaminephosphotransferase (EC 2.7.8.40), encoded by lp_1201 or lp_2104.

glycerol degradation V
- dihydroxyacetone + phosphoenolpyruvate -> glycerone phosphate + pyruvate in the system. dihydroxyacetone kinase (EC 2.7.1.121), encoded by lp_0168.

N6-L-threonylcarbamoyladenosine37-modified tRNA biosynthesis
- L-threonylcarbamoyladenylate + 16S -rRNA adenine -> AMP + N6-L-threonylcarbamoyladenine37-tRNAs in the system. N6-L-threonylcarbamoyladenine synthase (EC 2.3.1.234), encoded by lp_0721.

4-nitrophenol degradation II
- 2-hydroxy-1,4-benzoquinone + NADH + 2 H+ -> hydroxyquinol + NAD+ in the system. 2-hydroxy-1,4-benzoquinone reductase;hydroxybenzoquinone reductase (EC 1.6.5.7), encoded by lp_0244.

2,4,5-trichlorophenoxyacetate degradation
- 2-hydroxy-1,4-benzoquinone + NADH + 2 H+ -> hydroxyquinol + NAD+ in the system. 2-hydroxy-1,4-benzoquinone reductase;hydroxybenzoquinone reductase (EC 1.6.5.7), encoded by lp_0244.

UDP-N-acetyl-D-glucosamine biosynthesis II
- N-acetyl-alpha-D-glucosamine 1-phosphate + H+ + UTP -> diphosphate + UDP-N-acetyl-alpha-D-glucosamine in the system. UDP-N-acetylglucosamine pyrophosphorylase;N-acetylglucosamine-1-phosphate uridyltransferase;N-acetylglucosamine-1-phosphate uridylyltransferase (EC 2.7.7.23), encoded by lp_0467.
- beta-D-fructofuranose 6-phosphate + L-glutamine <-> D-Glucosamine phosphate + L-glutamate in the system. L-glutaminemdashD-fructose-6-phosphate aminotransferase;glutamine:fructose-6-phosphate amidotransferase;D-glucosamine-6-phosphate synthase;glucosamine:fructose-6-phosphate aminotransferase;glucosamine-fructose-6-phosphate aminotransferase (EC 2.6.1.16), encoded by lp_0822.

galactitol degradation
- D-galactitol + Hpr-pi-phospho-L-histidines -> galactitol 1-phosphate + -His- in the system. transport of D-galactitol (EC 2.7.1.200), encoded by lp_3546.
- ATP + D-tagatofuranose 6-phosphate -> ADP + H+ + D-tagatofuranose 1,6-bisphosphate in the system. D-tagatose-6-phosphate kinase;6-phosphotagatose kinase (EC 2.7.1.144), encoded by lp_1898.

L-glutamate degradation II
- L-aspartate -> ammonium + fumarate in the system. aspartate ammonia-lyase (EC 4.3.1.1), encoded by lp_2830.
- 2-oxoglutarate + L-aspartate <-> L-glutamate + oxaloacetate in the system. aspartate transaminase;aspartate aminotransferase (EC 2.6.1.1), encoded by lp_1739.

L-methionine biosynthesis III
- N5-methyltetrahydropteroyl tri-L-glutamate + L-homocysteine <-> tetrahydropteroyl tri-L-glutamate + L-methionine in the system. methionine synthase;cobalamin-independent methionine synthase;5-methyltetrahydropteroyltriglutamate:homocysteine S-methyltransferase;homocysteine methyltransferase;cobalamin-independent homocysteine transmethylase (EC 2.1.1.14), encoded by lp_1375.

S-adenosyl-L-methionine cycle II
- N5-methyltetrahydropteroyl tri-L-glutamate + L-homocysteine <-> tetrahydropteroyl tri-L-glutamate + L-methionine in the system. methionine synthase;cobalamin-independent methionine synthase;5-methyltetrahydropteroyltriglutamate:homocysteine S-methyltransferase;homocysteine methyltransferase;cobalamin-independent homocysteine transmethylase (EC 2.1.1.14), encoded by lp_1375.
- ATP + L-methionine + H2O -> diphosphate + phosphate + S-adenosyl-L-methionine in the system. methionine adenosyltransferase;S-adenosylmethionine synthetase (EC 2.5.1.6), encoded by lp_1301.

L-arabinose degradation I
- L-Arabinose <-> L-ribulose in the system. L-arabinose isomerase (EC 5.3.1.4), encoded by lp_3554.
- L-ribulose 5-phosphate <-> D-xylulose 5-phosphate in the system. L-ribulose-5-phosphate 4-epimerase (EC 5.1.3.4), encoded by lp_3555.

2'-deoxy-alpha-D-ribose 1-phosphate degradation
- DEOXY-RIBOSE-5P <-> acetaldehyde + D-glyceraldehyde 3-phosphate in the system. deoxyribose-phosphate aldolase (EC 4.1.2.4), encoded by lp_0497.
- acetaldehyde + CoA + NAD+ <-> acetyl-CoA + NADH + H+ in the system. acetaldehyde dehydrogenase;acetaldehyde dehydrogenase (acetylating);acylating aldehyde dehydrogenase;acetaldehyde dehydrogenase (acylating) (EC 1.2.1.10), encoded by lp_3662.

trans-zeatin biosynthesis
- trans-zeatin riboside monophosphate + H2O -> ribose-5-phosphate + trans-zeatin in the system. trans-zeatin riboside monophosphate phosphoribohydrolase, encoded by lp_0691. PMID 17287810.
- N6-(Delta2-isopentenyl)-adenosine 5'-monophosphate + H2O -> ribose-5-phosphate + N6-dimethylallyladenine in the system. N6-(Delta2-isopentenyl)-adenosine 5'-monophosphate phosphoribohydrolase, encoded by lp_0691. PMID 17287810.

kojibiose degradation
- 2-alpha-D-Glucosyl-D-glucose + phosphate <-> beta-D-glucopyranose 1-phosphate + D-Glucose in the system. kojibiose phosphorylase (EC 2.4.1.230), encoded by lp_3530.
- beta-D-glucopyranose 1-phosphate <-> beta-D-glucose 6-phosphate in the system. beta-phosphoglucomutase (EC 5.4.2.6), encoded by lp_0027 or lp_0066.

phosphatidate metabolism, as a signaling molecule
- ATP + 1,2-Diacyl-sn-glycerol -> ADP + 1-acyl-2-hexadecenoyl-sn-glycero-3-phosphate + H+ in the system. diacylglycerol kinase (EC 2.7.1.107), encoded by lp_1150.

tetrahydrofolate biosynthesis
- (7,8-dihydropterin-6-yl)methyl diphosphate + 4-aminobenzoate -> 7,8-dihydropteroate + diphosphate in the system. dihydropteroate synthase;(2-amino-4-hydroxy-7,8-dihydropteridin-6-yl)methyl-diphosphate:4-aminobenzoate 2-amino-4-hydroxydihydropteridine-6-methenyltransferase (EC 2.5.1.15), encoded by lp_3294.

guanosine nucleotides degradation I
- H2O + xanthosine -> D-Ribose + xanthine in the system. xanthosine nucleosidase (EC 3.2.2.1), encoded by lp_0363 or lp_2591 or lp_2825.

alpha-diglucosyldiacylglycerol biosynthesis
- UDP-alpha-D-glucose + 1,2-Diacyl-sn-glycerol -> 1,2-Diacyl-3-O-(alpha-D-glucopyranosyl)-sn-glycerol + H+ + UDP in the system. alpha-monoglucosyldiacylglycerol synthase;1,2-diacylglycerol 3-alpha-glucosyltransferase (EC 2.4.1.337), encoded by lp_1275.

superpathway of heme b biosynthesis from uroporphyrinogen-III
- ferroheme b + 2 H+ <-> Fe2+ + protoporphyrin IX in the system. ferrochelatase;protoporphyrin ferrochelatase;deferrochelatase (EC 4.99.1.1), encoded by lp_1296.

heme b biosynthesis II (anaerobic)
- ferroheme b + 2 H+ <-> Fe2+ + protoporphyrin IX in the system. ferrochelatase;protoporphyrin ferrochelatase;deferrochelatase (EC 4.99.1.1), encoded by lp_1296.

heme b biosynthesis I (aerobic)
- ferroheme b + 2 H+ <-> Fe2+ + protoporphyrin IX in the system. ferrochelatase;protoporphyrin ferrochelatase;deferrochelatase (EC 4.99.1.1), encoded by lp_1296.

queuosine biosynthesis
- preQ1 + 16S rRNA guanine -> guanine + a 7-aminomethyl-7-deazaguanine at position 34 of a tRNA containing GUN anticodon in the system. tRNA-guanine transglycosylase (EC 2.4.2.29), encoded by lp_2282.
- S-adenosyl-L-methionine + a 7-aminomethyl-7-deazaguanine at position 34 of a tRNA containing GUN anticodon -> adenine + L-methionine + H+ + a tRNA epoxyqueuosine in the system. tRNA preQ134 S-adenosylmethionine ribosyltransferase-isomerase (EC 2.4.99.17), encoded by lp_2285.

L-cysteine biosynthesis III (from L-homocysteine)
- L-homocysteine + L-serine <-> L-cystathionine + H2O in the system. cystathionine beta-synthase (EC 4.2.1.22), encoded by lp_0256.

nucleoside and nucleotide degradation (archaea)
- ATP + cytidine -> ADP + CMP + H+ in the system. cytidine kinase (EC 2.7.1.213), encoded by lp_1562.

pyrimidine ribonucleosides salvage I
- ATP + cytidine -> ADP + CMP + H+ in the system. cytidine kinase (EC 2.7.1.213), encoded by lp_1562.
- ATP + uridine -> ADP + H+ + UMP in the system. uridine kinase (EC 2.7.1.48), encoded by lp_1562.

glyphosate degradation III
- adenine + 5-phospho-alpha-D-ribose 1-diphosphate -> AMP + diphosphate in the system. adenine phosphoribosyltransferase (EC 2.4.2.7), encoded by lp_2086.

aminomethylphosphonate degradation
- adenine + 5-phospho-alpha-D-ribose 1-diphosphate -> AMP + diphosphate in the system. adenine phosphoribosyltransferase (EC 2.4.2.7), encoded by lp_2086.

adenine and adenosine salvage I
- adenine + 5-phospho-alpha-D-ribose 1-diphosphate -> AMP + diphosphate in the system. adenine phosphoribosyltransferase (EC 2.4.2.7), encoded by lp_2086.

adenine and adenosine salvage II
- adenosine + H2O -> adenine + D-Ribose in the system. adenosine nucleosidase (EC 3.2.2.7), encoded by lp_0363 or lp_2591 or lp_2825.
- adenine + 5-phospho-alpha-D-ribose 1-diphosphate -> AMP + diphosphate in the system. adenine phosphoribosyltransferase (EC 2.4.2.7), encoded by lp_2086.

C4 photosynthetic carbon assimilation cycle, PEPCK type
- (S)-malate + NADP+ -> CO2 + NADPH + pyruvate in the system. malate dehydrogenase (oxaloacetate-decarboxylating) (NADP+) (EC 1.1.1.40), encoded by lp_1105.
- 2-oxoglutarate + L-aspartate <-> L-glutamate + oxaloacetate in the system. aspartate transaminase;aspartate aminotransferase (EC 2.6.1.1), encoded by lp_1739.

C4 photosynthetic carbon assimilation cycle, NADP-ME type
- (S)-malate + NADP+ -> CO2 + NADPH + pyruvate in the system. malate dehydrogenase (oxaloacetate-decarboxylating) (NADP+) (EC 1.1.1.40), encoded by lp_1105.

UDP-N-acetyl-alpha-D-mannosaminouronate biosynthesis
- UDP-N-acetyl-alpha-D-glucosamine <-> UDP-N-acetyl-alpha-D-mannosamine in the system. UDP-N-acetyl glucosamine 2-epimerase;UDP-N-acetylglucosamine 2-epimerase (EC 5.1.3.14), encoded by lp_1173.

D-glucosaminate degradation
- 2-amino-2-deoxy-D-gluconate 6-phosphate -> 2-dehydro-3-deoxy-D-gluconate 6-phosphate + ammonium in the system. D-glucosaminate 6-phosphate ammonia-lyase (EC 4.3.1.29), encoded by lp_0251. PMID 23836865.
- 2-dehydro-3-deoxy-D-gluconate 6-phosphate -> D-glyceraldehyde 3-phosphate + pyruvate in the system. 2-dehydro-3-deoxy-phosphogluconate aldolase;2-dehydro-3-deoxy-D-gluconate-6-phosphate D-glyceraldehyde-3-phosphate-lyase (pyruvate-forming);2-dehydro-3-deoxy-D-gluconate-6-phosphate aldolase;2-keto-3-deoxygluconate 6-phosphate aldolase (EC 4.1.2.55, 4.1.2.14), encoded by lp_0252.

pyrimidine nucleobases salvage I
- 5-phospho-alpha-D-ribose 1-diphosphate + uracil -> diphosphate + UMP in the system. uracil phosphoribosyltransferase (EC 2.4.2.9), encoded by lp_2374.

UDP-alpha-D-galactofuranose biosynthesis
- UDP-alpha-D-galactose <-> UDP-alpha-D-galactofuranose in the system. UDP-galactopyranose mutase (EC 5.4.99.9), encoded by lp_1176 or lp_1219.

superpathway of UDP-glucose-derived O-antigen building blocks biosynthesis
- UDP-alpha-D-glucose <-> UDP-alpha-D-galactose in the system. UDP-glucose 4-epimerase;UDP-glucose-4-epimerase;UDP-galactose 4-epimerase;UDP-D-glucose/UDP-D-galactose 4-epimerase (EC 5.1.3.2), encoded by lp_0709 or lp_3481.
- UDP-alpha-D-galactose <-> UDP-alpha-D-galactofuranose in the system. UDP-galactopyranose mutase (EC 5.4.99.9), encoded by lp_1176 or lp_1219.

mycolyl-arabinogalactan-peptidoglycan complex biosynthesis
- UDP-alpha-D-glucose <-> UDP-alpha-D-galactose in the system. UDP-glucose 4-epimerase;UDP-glucose-4-epimerase;UDP-galactose 4-epimerase;UDP-D-glucose/UDP-D-galactose 4-epimerase (EC 5.1.3.2), encoded by lp_0709 or lp_3481.
- UDP-alpha-D-galactose <-> UDP-alpha-D-galactofuranose in the system. UDP-galactopyranose mutase (EC 5.4.99.9), encoded by lp_1176 or lp_1219.

O-antigen building blocks biosynthesis (E. coli)
- UDP-alpha-D-galactose <-> UDP-alpha-D-galactofuranose in the system. UDP-galactopyranose mutase (EC 5.4.99.9), encoded by lp_1176 or lp_1219.

methanogenesis from acetate
- acetyl-CoA + phosphate <-> acetyl phosphate + CoA in the system. phosphotransacetylase;phosphate acetyltransferase (EC 2.3.1.8), encoded by lp_0807.
- acetate + ATP <-> acetyl phosphate + ADP in the system. acetate kinase (EC 2.7.2.1), encoded by lp_0210 or lp_0310 or lp_2242.

sulfolactate degradation II
- acetyl-CoA + phosphate <-> acetyl phosphate + CoA in the system. phosphotransacetylase;phosphate acetyltransferase (EC 2.3.1.8), encoded by lp_0807.

sulfoacetaldehyde degradation I
- acetyl-CoA + phosphate <-> acetyl phosphate + CoA in the system. phosphotransacetylase;phosphate acetyltransferase (EC 2.3.1.8), encoded by lp_0807.

pyruvate fermentation to acetate IV
- acetyl-CoA + phosphate <-> acetyl phosphate + CoA in the system. phosphotransacetylase;phosphate acetyltransferase (EC 2.3.1.8), encoded by lp_0807.
- acetate + ATP <-> acetyl phosphate + ADP in the system. acetate kinase (EC 2.7.2.1), encoded by lp_0210 or lp_0310 or lp_2242.

acetate formation from acetyl-CoA I
- acetyl-CoA + phosphate <-> acetyl phosphate + CoA in the system. phosphotransacetylase;phosphate acetyltransferase (EC 2.3.1.8), encoded by lp_0807.
- acetate + ATP <-> acetyl phosphate + ADP in the system. acetate kinase (EC 2.7.2.1), encoded by lp_0210 or lp_0310 or lp_2242.

pyruvate fermentation to acetate II
- acetyl-CoA + phosphate <-> acetyl phosphate + CoA in the system. phosphotransacetylase;phosphate acetyltransferase (EC 2.3.1.8), encoded by lp_0807.
- acetate + ATP <-> acetyl phosphate + ADP in the system. acetate kinase (EC 2.7.2.1), encoded by lp_0210 or lp_0310 or lp_2242.

crotonate fermentation (to acetate and cyclohexane carboxylate)
- 2 acetyl-CoA <-> acetoacetyl-CoA + CoA in the system. acetyl-CoA acetyltransferase;acetyl-CoA C-acetyltransferase;acetoacetyl-CoA beta-ketothiolase;acetoacetyl-CoA thiolase (EC 2.3.1.9), encoded by lp_0447.

methyl tert-butyl ether degradation
- 2 acetyl-CoA <-> acetoacetyl-CoA + CoA in the system. acetyl-CoA acetyltransferase;acetyl-CoA C-acetyltransferase;acetoacetyl-CoA beta-ketothiolase;acetoacetyl-CoA thiolase (EC 2.3.1.9), encoded by lp_0447.

2-methylpropene degradation
- 2 acetyl-CoA <-> acetoacetyl-CoA + CoA in the system. acetyl-CoA acetyltransferase;acetyl-CoA C-acetyltransferase;acetoacetyl-CoA beta-ketothiolase;acetoacetyl-CoA thiolase (EC 2.3.1.9), encoded by lp_0447.

L-glutamate degradation V (via hydroxyglutarate)
- 2 acetyl-CoA <-> acetoacetyl-CoA + CoA in the system. acetyl-CoA acetyltransferase;acetyl-CoA C-acetyltransferase;acetoacetyl-CoA beta-ketothiolase;acetoacetyl-CoA thiolase (EC 2.3.1.9), encoded by lp_0447.

ethylmalonyl-CoA pathway
- 2 acetyl-CoA <-> acetoacetyl-CoA + CoA in the system. acetyl-CoA acetyltransferase;acetyl-CoA C-acetyltransferase;acetoacetyl-CoA beta-ketothiolase;acetoacetyl-CoA thiolase (EC 2.3.1.9), encoded by lp_0447.

glutaryl-CoA degradation
- 2 acetyl-CoA <-> acetoacetyl-CoA + CoA in the system. acetyl-CoA acetyltransferase;acetyl-CoA C-acetyltransferase;acetoacetyl-CoA beta-ketothiolase;acetoacetyl-CoA thiolase (EC 2.3.1.9), encoded by lp_0447.

(R)- and (S)-3-hydroxybutanoate biosynthesis (engineered)
- 2 acetyl-CoA <-> acetoacetyl-CoA + CoA in the system. acetyl-CoA acetyltransferase;acetyl-CoA C-acetyltransferase;acetoacetyl-CoA beta-ketothiolase;acetoacetyl-CoA thiolase (EC 2.3.1.9), encoded by lp_0447.

isopropanol biosynthesis (engineered)
- 2 acetyl-CoA <-> acetoacetyl-CoA + CoA in the system. acetyl-CoA acetyltransferase;acetyl-CoA C-acetyltransferase;acetoacetyl-CoA beta-ketothiolase;acetoacetyl-CoA thiolase (EC 2.3.1.9), encoded by lp_0447.

polyhydroxybutanoate biosynthesis
- 2 acetyl-CoA <-> acetoacetyl-CoA + CoA in the system. acetyl-CoA acetyltransferase;acetyl-CoA C-acetyltransferase;acetoacetyl-CoA beta-ketothiolase;acetoacetyl-CoA thiolase (EC 2.3.1.9), encoded by lp_0447.

acetyl-CoA fermentation to butanoate II
- 2 acetyl-CoA <-> acetoacetyl-CoA + CoA in the system. acetyl-CoA acetyltransferase;acetyl-CoA C-acetyltransferase;acetoacetyl-CoA beta-ketothiolase;acetoacetyl-CoA thiolase (EC 2.3.1.9), encoded by lp_0447.

pyruvate fermentation to acetone
- 2 acetyl-CoA <-> acetoacetyl-CoA + CoA in the system. acetyl-CoA acetyltransferase;acetyl-CoA C-acetyltransferase;acetoacetyl-CoA beta-ketothiolase;acetoacetyl-CoA thiolase (EC 2.3.1.9), encoded by lp_0447.

pyruvate fermentation to butanoate
- 2 acetyl-CoA <-> acetoacetyl-CoA + CoA in the system. acetyl-CoA acetyltransferase;acetyl-CoA C-acetyltransferase;acetoacetyl-CoA beta-ketothiolase;acetoacetyl-CoA thiolase (EC 2.3.1.9), encoded by lp_0447.

ketolysis
- 2 acetyl-CoA <-> acetoacetyl-CoA + CoA in the system. acetyl-CoA acetyltransferase;acetyl-CoA C-acetyltransferase;acetoacetyl-CoA beta-ketothiolase;acetoacetyl-CoA thiolase (EC 2.3.1.9), encoded by lp_0447.

ketogenesis
- 2 acetyl-CoA <-> acetoacetyl-CoA + CoA in the system. acetyl-CoA acetyltransferase;acetyl-CoA C-acetyltransferase;acetoacetyl-CoA beta-ketothiolase;acetoacetyl-CoA thiolase (EC 2.3.1.9), encoded by lp_0447.
- acetoacetyl-CoA + acetyl-CoA + H2O <-> (S)-3-hydroxy-3-methylglutaryl-CoA + CoA + H+ in the system. hydroxymethylglutaryl-CoA synthase;hydroxymethyl glutaryl-CoA synthase;hydroxymethylglutaryl CoA synthase (EC 2.3.3.10), encoded by lp_2067.

acetoacetate degradation (to acetyl CoA)
- 2 acetyl-CoA <-> acetoacetyl-CoA + CoA in the system. acetyl-CoA acetyltransferase;acetyl-CoA C-acetyltransferase;acetoacetyl-CoA beta-ketothiolase;acetoacetyl-CoA thiolase (EC 2.3.1.9), encoded by lp_0447.

L-lysine biosynthesis V
- 2-oxoglutarate + C-terminal-gamma-L-glutamyl-L-lysine group <-> L-glutamate + C-terminal-L-glutamyl-gamma-L-alpha-aminoadipate semialdehyde(2-) in the system. L-2-aminoadipate semialdehyde transaminase;[LysW]-L-2-aminoadipate semialdehyde transaminase, encoded by lp_0531.

CMP phosphorylation
- ATP + CMP -> ADP + CDP in the system. CMP kinase;cytidine monophosphate kinase (EC 2.7.4.14, 2.7.4.25), encoded by lp_1883.
- ATP + CDP -> ADP + CTP in the system. CDP kinase (EC 2.7.4.6), encoded by lp_0242.

UDP-2,3-diacetamido-2,3-dideoxy-alpha-D-mannuronate biosynthesis
- 2-oxoglutarate + UDP-2-acetamido-3-amino-2,3-dideoxy-alpha-D-glucuronate <-> UDP-2-acetamido-2-deoxy-alpha-D-ribo-hex-3-uluronate + L-glutamate in the system. UDP-2-acetamido-2-deoxy-ribo-hexuluronate aminotransferase (EC 2.6.1.98), encoded by lp_0486. PMID 19282284, 19348502, 20604544.

nicotine degradation I (pyridine pathway)
- 2-oxoglutaramate + H2O -> 2-oxoglutarate + ammonium in the system. 2-oxoglutaramate amidase;2-ketoglutaramate amidase;2-oxoglutaramate omega-amidase (EC 3.5.1.111), encoded by lp_0433. PMID 21288482.
- NADP+ + succinate semialdehyde + H2O -> NADPH + 2 H+ + succinate in the system. succinate semialdehyde dehydrogenase;succinate-semialdehyde dehydrogenase (NADP+);NADP+-dependent succinate-semialdehyde dehydrogenase (EC 1.2.1.79), encoded by lp_3092.

S-methyl-5-thio-alpha-D-ribose 1-phosphate degradation
- 2-oxoglutaramate + H2O -> 2-oxoglutarate + ammonium in the system. 2-oxoglutaramate amidase;2-ketoglutaramate amidase;2-oxoglutaramate omega-amidase (EC 3.5.1.111), encoded by lp_0433. PMID 21288482.
- 2-oxoglutaramate + L-methionine <-> 4-(methylthio)-2-oxobutanoate + L-glutamine in the system. 2-oxo-4-methylthiobutanoate-glutamine aminotransferase;2-oxo-4-methylthiobutanoate aminotransferase, encoded by lp_0339.

methylerythritol phosphate pathway I
- D-glyceraldehyde 3-phosphate + H+ + pyruvate -> CO2 + 1-deoxy-D-xylulose 5-phosphate in the system. 1-deoxy-D-xylulose 5-phosphate synthase;1-deoxyxylulose-5-phosphate synthase;1-deoxy-D-xylulose-5-phosphate synthase (EC 2.2.1.7), encoded by lp_2610.

methylerythritol phosphate pathway II
- D-glyceraldehyde 3-phosphate + H+ + pyruvate -> CO2 + 1-deoxy-D-xylulose 5-phosphate in the system. 1-deoxy-D-xylulose 5-phosphate synthase;1-deoxyxylulose-5-phosphate synthase;1-deoxy-D-xylulose-5-phosphate synthase (EC 2.2.1.7), encoded by lp_2610.

thiazole biosynthesis I (facultative anaerobic bacteria)
- D-glyceraldehyde 3-phosphate + H+ + pyruvate -> CO2 + 1-deoxy-D-xylulose 5-phosphate in the system. 1-deoxy-D-xylulose 5-phosphate synthase;1-deoxyxylulose-5-phosphate synthase;1-deoxy-D-xylulose-5-phosphate synthase (EC 2.2.1.7), encoded by lp_2610.
- L-cysteine + -Cys- -> L-alanine + C15812 in the system. cysteine desulfurase;L-cysteine:[protein cysteine] sulfurtransferase (EC 2.8.1.7), encoded by lp_2326.

pyridoxal 5'-phosphate biosynthesis I
- D-glyceraldehyde 3-phosphate + H+ + pyruvate -> CO2 + 1-deoxy-D-xylulose 5-phosphate in the system. 1-deoxy-D-xylulose 5-phosphate synthase;1-deoxyxylulose-5-phosphate synthase;1-deoxy-D-xylulose-5-phosphate synthase (EC 2.2.1.7), encoded by lp_2610.

adenine and adenosine salvage III
- hypoxanthine + 5-phospho-alpha-D-ribose 1-diphosphate -> IMP + diphosphate in the system. hypoxanthine phosphoribosyltransferase;hypoxanthine (guanine) phosphoribosyltransferase (EC 2.4.2.8), encoded by lp_0546.

ethanol degradation IV
- ethanol + hydrogen peroxide -> acetaldehyde + 2 H2O in the system. ethanol peroxidase (EC 1.11.1.6), encoded by lp_3578.

nitrate reduction VIIIb (dissimilatory)
- nitrate + UQH2 -> nitrite + UQ + H2O in the system. ubiquinol:nitrate oxidoreductase (EC 1.7.5.1), encoded by lp_1497 or lp_1498.

nitrate reduction IX (dissimilatory)
- MQH2 + nitrate -> Menaquinones + nitrite + H2O in the system. menaquinol:nitrate oxidoreductase;nitrate reductase (EC 1.7.5.1), encoded by lp_1497 or lp_1498 or lp_1500.

nitrate reduction VIII (dissimilatory)
- MQH2 + nitrate -> Menaquinones + nitrite + H2O in the system. menaquinol:nitrate oxidoreductase;nitrate reductase (EC 1.7.5.1), encoded by lp_1497 or lp_1498 or lp_1500.

nitrate reduction III (dissimilatory)
- MQH2 + nitrate -> Menaquinones + nitrite + H2O in the system. menaquinol:nitrate oxidoreductase;nitrate reductase (EC 1.7.5.1), encoded by lp_1497 or lp_1498 or lp_1500.

L-alanine biosynthesis III
- L-cysteine + -Cys- -> L-alanine + C15812 in the system. cysteine desulfurase;L-cysteine:[protein cysteine] sulfurtransferase (EC 2.8.1.7), encoded by lp_2326.

pyridoxal 5'-phosphate salvage II (plants)
- NADP+ + pyridoxine <-> NADPH + H+ + pyridoxal in the system. pyridoxal reductase;pyridoxine 4-dehydrogenase/pyridoxal reductase (EC 1.1.1.65), encoded by lp_0137.

CDP-diacylglycerol biosynthesis I
- glycerone phosphate + NADH-P-OR-NOP + H+ -> sn-glycerol 3-phosphate + NAD(P)+ in the system. glycerol-3-phosphate dehydrogenase (EC 1.1.1.94), encoded by lp_0756.
- CTP + 1-acyl-2-hexadecenoyl-sn-glycero-3-phosphate + H+ -> CDP-DAG + diphosphate in the system. phosphatidate cytidylyltransferase;CDP-diacylglycerol synthase;CTP:phosphatidate cytidyltransferase (EC 2.7.7.41), encoded by lp_2050.

glycogen biosynthesis I (from ADP-D-Glucose)
- ATP + alpha-D-glucopyranose 1-phosphate + H+ -> ADP-alpha-D-glucose + diphosphate in the system. ADP-glucose pyrophosphorylase;glucose-1-phosphate adenylyltransferase (EC 2.7.7.27), encoded by lp_0021.
- alpha-D-glucopyranose 1-phosphate <-> D-glucose-6-phosphate in the system. alpha-phosphoglucomutase (EC 5.4.2.2), encoded by lp_0764.

glutaminyl-tRNAgln biosynthesis via transamidation
- ATP + GLN-tRNAs + L-glutamate -> AMP + L-glutamyl-tRNAGln + diphosphate in the system. glutamyl-tRNAGln synthetase (EC 6.1.1.24), encoded by lp_0609.
- ATP + L-glutamine + L-glutamyl-tRNAGln + H2O -> ADP + Charged-GLN-tRNAs + L-glutamate + H+ + phosphate in the system. glutamyl-tRNA(Gln) amidotransferase;glutamyl-tRNAGln amidotransferase;aspartyl-tRNAAsn amidotransferase (EC 6.3.5.7), encoded by lp_1148 or lp_1149.

sucrose degradation V (sucrose alpha-glucosidase)
- D-glyceraldehyde 3-phosphate <-> glycerone phosphate in the system. triosephosphate isomerase;triose-phosphate isomerase;D-glyceraldehyde-3-phosphate aldose-ketose-isomerase;triose phosphate isomerase (EC 5.3.1.1), encoded by lp_0791.

triethylamine degradation
- acetaldehyde + CoA + NAD+ <-> acetyl-CoA + NADH + H+ in the system. acetaldehyde dehydrogenase;acetaldehyde dehydrogenase (acetylating);acylating aldehyde dehydrogenase;acetaldehyde dehydrogenase (acylating) (EC 1.2.1.10), encoded by lp_3662.

2-oxopentenoate degradation
- acetaldehyde + CoA + NAD+ <-> acetyl-CoA + NADH + H+ in the system. acetaldehyde dehydrogenase;acetaldehyde dehydrogenase (acetylating);acylating aldehyde dehydrogenase;acetaldehyde dehydrogenase (acylating) (EC 1.2.1.10), encoded by lp_3662.

pyruvate fermentation to ethanol III
- ethanol + NAD+ <-> acetaldehyde + NADH + H+ in the system. alcohol dehydrogenase;ethanol dehydrogenase;NAD-dependent alcohol dehydrogenase;ethanol:NAD+ oxidoreductase (EC 1.1.1.1), encoded by lp_3662.
- acetaldehyde + CoA + NAD+ <-> acetyl-CoA + NADH + H+ in the system. acetaldehyde dehydrogenase;acetaldehyde dehydrogenase (acetylating);acylating aldehyde dehydrogenase;acetaldehyde dehydrogenase (acylating) (EC 1.2.1.10), encoded by lp_3662.

pyruvate fermentation to ethanol I
- ethanol + NAD+ <-> acetaldehyde + NADH + H+ in the system. alcohol dehydrogenase;ethanol dehydrogenase;NAD-dependent alcohol dehydrogenase;ethanol:NAD+ oxidoreductase (EC 1.1.1.1), encoded by lp_3662.
- acetaldehyde + CoA + NAD+ <-> acetyl-CoA + NADH + H+ in the system. acetaldehyde dehydrogenase;acetaldehyde dehydrogenase (acetylating);acylating aldehyde dehydrogenase;acetaldehyde dehydrogenase (acylating) (EC 1.2.1.10), encoded by lp_3662.

L-threonine degradation IV
- acetaldehyde + CoA + NAD+ <-> acetyl-CoA + NADH + H+ in the system. acetaldehyde dehydrogenase;acetaldehyde dehydrogenase (acetylating);acylating aldehyde dehydrogenase;acetaldehyde dehydrogenase (acylating) (EC 1.2.1.10), encoded by lp_3662.

2-aminoethylphosphonate degradation I
- acetaldehyde + CoA + NAD+ <-> acetyl-CoA + NADH + H+ in the system. acetaldehyde dehydrogenase;acetaldehyde dehydrogenase (acetylating);acylating aldehyde dehydrogenase;acetaldehyde dehydrogenase (acylating) (EC 1.2.1.10), encoded by lp_3662.
- (2-aminoethyl)phosphonate + pyruvate <-> phosphonoacetaldehyde + L-alanine in the system. 2-aminoethylphosphonate aminotransferase (EC 2.6.1.37), encoded by lp_0710.

ethanol degradation I
- ethanol + NAD+ <-> acetaldehyde + NADH + H+ in the system. alcohol dehydrogenase;ethanol dehydrogenase;NAD-dependent alcohol dehydrogenase;ethanol:NAD+ oxidoreductase (EC 1.1.1.1), encoded by lp_3662.
- acetaldehyde + CoA + NAD+ <-> acetyl-CoA + NADH + H+ in the system. acetaldehyde dehydrogenase;acetaldehyde dehydrogenase (acetylating);acylating aldehyde dehydrogenase;acetaldehyde dehydrogenase (acylating) (EC 1.2.1.10), encoded by lp_3662.

folate polyglutamylation
- ATP + formate + H4PteGlun -> ADP + FORMYL-THF-GLU-N + phosphate in the system. formate:tetrahydropteroylpolyglutamate ligase;formyltetrahydrofolate synthetase;formate--tetrahydrofolate ligase;formate:tetrahydrofolate ligase;formate-tetrahydrofolate ligase (EC 6.3.4.3), encoded by lp_1779.
- L-serine + H4PteGlun <-> glycine + (-)CH2H4folate + H2O in the system. 5,10-methylenetetrahydrofolate:glycine hydroxymethyltransferase;serine hydroxymethyltransferase (EC 2.1.2.1), encoded by lp_2375.

L-aspartate degradation I
- 2-oxoglutarate + L-aspartate <-> L-glutamate + oxaloacetate in the system. aspartate transaminase;aspartate aminotransferase (EC 2.6.1.1), encoded by lp_1739.

C4 photosynthetic carbon assimilation cycle, NAD-ME type
- 2-oxoglutarate + L-aspartate <-> L-glutamate + oxaloacetate in the system. aspartate transaminase;aspartate aminotransferase (EC 2.6.1.1), encoded by lp_1739.

L-asparagine degradation III (mammalian)
- 2-oxoglutarate + L-aspartate <-> L-glutamate + oxaloacetate in the system. aspartate transaminase;aspartate aminotransferase (EC 2.6.1.1), encoded by lp_1739.

anaerobic energy metabolism (invertebrates, cytosol)
- 2-oxoglutarate + L-aspartate <-> L-glutamate + oxaloacetate in the system. aspartate transaminase;aspartate aminotransferase (EC 2.6.1.1), encoded by lp_1739.
- ADP + phosphoenolpyruvate + H+ -> ATP + pyruvate in the system. pyruvate kinase (EC 2.7.1.40), encoded by lp_1897.

L-aspartate biosynthesis
- 2-oxoglutarate + L-aspartate <-> L-glutamate + oxaloacetate in the system. aspartate transaminase;aspartate aminotransferase (EC 2.6.1.1), encoded by lp_1739.

L-aspartate degradation II
- 2-oxoglutarate + L-aspartate <-> L-glutamate + oxaloacetate in the system. aspartate transaminase;aspartate aminotransferase (EC 2.6.1.1), encoded by lp_1739.

6-hydroxymethyl-dihydropterin diphosphate biosynthesis IV (Plasmodium)
- GTP + H2O -> 7,8-dihydroneopterin 3'-triphosphate + formate + H+ in the system. GTP cyclohydrolase (EC 3.5.4.16), encoded by lp_3297.
- 6-(hydroxymethyl)-7,8-dihydropterin + ATP -> AMP + (7,8-dihydropterin-6-yl)methyl diphosphate + H+ in the system. 6-hydroxymethyl-7,8-dihydropterin pyrophosphokinase;ATP:2-amino-4-hydroxy-6-hydroxymethyl-7,8-dihydropteridine 6-diphosphotransferase;2-amino-4-hydroxy-6-hydroxymethyldihydropteridine pyrophosphokinase;2-amino-4-hydroxy-6-hydroxymethyldihydropteridine diphosphokinase (EC 2.7.6.3), encoded by lp_3298.

drosopterin and aurodrosopterin biosynthesis
- GTP + H2O -> 7,8-dihydroneopterin 3'-triphosphate + formate + H+ in the system. GTP cyclohydrolase (EC 3.5.4.16), encoded by lp_3297.

tetrahydromonapterin biosynthesis
- GTP + H2O -> 7,8-dihydroneopterin 3'-triphosphate + formate + H+ in the system. GTP cyclohydrolase (EC 3.5.4.16), encoded by lp_3297.

6-hydroxymethyl-dihydropterin diphosphate biosynthesis I
- GTP + H2O -> 7,8-dihydroneopterin 3'-triphosphate + formate + H+ in the system. GTP cyclohydrolase (EC 3.5.4.16), encoded by lp_3297.
- 6-(hydroxymethyl)-7,8-dihydropterin + ATP -> AMP + (7,8-dihydropterin-6-yl)methyl diphosphate + H+ in the system. 6-hydroxymethyl-7,8-dihydropterin pyrophosphokinase;ATP:2-amino-4-hydroxy-6-hydroxymethyl-7,8-dihydropteridine 6-diphosphotransferase;2-amino-4-hydroxy-6-hydroxymethyldihydropteridine pyrophosphokinase;2-amino-4-hydroxy-6-hydroxymethyldihydropteridine diphosphokinase (EC 2.7.6.3), encoded by lp_3298.

tetrahydrobiopterin biosynthesis III
- GTP + H2O -> 7,8-dihydroneopterin 3'-triphosphate + formate + H+ in the system. GTP cyclohydrolase (EC 3.5.4.16), encoded by lp_3297.

preQ0 biosynthesis
- GTP + H2O -> 7,8-dihydroneopterin 3'-triphosphate + formate + H+ in the system. GTP cyclohydrolase (EC 3.5.4.16), encoded by lp_3297.